Model Exported from COBRA Toolbox (gibbslab/GSMs): Ascorbate and aldarate metabolism
Organism: an organism or community that the file does not name
13 reactions and 40 genes.
The model file names no subsystems; reactions are grouped by the subsystem or pathway that their identifiers have in BiGG, VMH, KEGG or MetaCyc, so a group may be only a fragment of its pathway.

- 2 H2O + NAD+ + D_Glucuronolactone → NADH + H+ + D_Glucarate in the cytosol. D-Glucuronolactone:NAD+ oxidoreductase, encoded by (102591315 and 102591095 and 102587253 and 102601322 and 102588058 and 102597448 and 102594797 and 102596127) or 102598345.
- GDP_mannose ⇌ GDP_L_galactose in the cytosol. GDPmannose 3,5-epimerase, encoded by 102582256 and 102577923.
- GDP_L_gulose ⇌ GDP_L_galactose in the cytosol. rxn07488, encoded by 102582256 and 102577923.
- Orthophosphate + GDP_L_galactose → GDP + L_Galactose 1_phosphate in the cytosol. rxn07493, encoded by 102596542 and 102593176.
- H2O + L_Galactose 1_phosphate → Orthophosphate + L_Galactose in the cytosol. rxn07489, encoded by (102601018 and 102594242 and 102601710) or (102589172 and 107060700).
- NAD+ + L_Galactose ⇌ NADH + H+ + L_Galactono_1,4_lactone in the cytosol. rxn07490, encoded by 102599558.
- 2 Ferricytochrome c + L_Galactono_1,4_lactone ⇌ 2 H+ + Ascorbate + 2 Ferrocytochrome c in the cytosol. L-Galactono-1,4-lactone:ferricytochrome-c oxidoreductase, encoded by 102577860.
- Oxygen + 2 Ascorbate → 2 H2O + 2 Dehydroascorbate in the cytosol. L-Ascorbate:oxygen oxidoreductase, encoded by 102593165 and 102583165 and 102600371.
- Ascorbate + 2 Ferricytochrome c ⇌ 2 H+ + Dehydroascorbate + 2 Ferrocytochrome c in the cytosol. rxn07494, encoded by 102577860.
- Hydrogen peroxide + Ascorbate → 2 H2O + Dehydroascorbate in the cytosol. L-Ascorbate:hydrogen-peroxide oxidoreductase, encoded by 102579602 and 102586145 and 102597684 and 102595667 and 102585566 and 102591426 and 102597356 and 102586473 and 102578720 and 102597359.
- GDP_mannose ⇌ GDP_L_gulose in the cytosol. rxn07487, encoded by 102582256 and 102577923.
- Oxygen + myo_Inositol → H2O + D_Glucuronate in the cytosol. myo-Inositol:oxygen oxidoreductase, encoded by 102590109 and 102581550 and 102582224 and 102581516.
- NADH + H+ + 2 Monodehydroascorbate → NAD+ + 2 Ascorbate in the cytosol. NADH:monodehydroascorbate oxidoreductase, encoded by 102595145 and 102586212 and 102583368.